77095.0 (lanl/friendlyNets): Folate biosynthesis
Organism: Segatella bryantii
14 reactions and 12 genes.
The model file names no subsystems; reactions are grouped by the subsystem or pathway that their identifiers have in BiGG, VMH, KEGG or MetaCyc, so a group may be only a fragment of its pathway.

1. chorismate:L-glutamine aminotransferase, EC 2.6.1.85
   L-Glutamine + Chorismate ⇌ L-Glutamate + ADC  (cytosol)
   Genes: UKK76644.1 or UKK75307.1

2. 7,8-dihydropteroate:L-glutamate ligase (ADP-forming), EC 6.3.2.12, 6.3.2.17
   ATP + L-Glutamate + Dihydropteroate → ADP + Phosphate + H+ + Dihydrofolate  (cytosol)
   Genes: UKK75528.1 and UKK75528.1

3. Tetrahydrofolate:L-glutamate gamma-ligase (ADP-forming), EC 6.3.2.17
   ATP + L-Glutamate + Tetrahydrofolate → THF-L-glutamate + ADP + Phosphate + H+  (cytosol)
   Genes: UKK75528.1

4. 4-amino-4-deoxychorismate pyruvate-lyase, EC 4.1.3.38
   ADC → Pyruvate + H+ + ABEE  (cytosol)
   Genes: UKK75179.1

5. 2-amino-4-hydroxy-6-hydroxymethyl-7,8-dihydropteridine-diphosphate:4-aminobenzoate 2-amino-4-hydroxydihydropteridine-6-methenyltransferase, EC 2.5.1.15
   ABEE + 2-Amino-4-hydroxy-6-hydroxymethyl-7-8-dihydropteridinediphosphate → PPi + H+ + Dihydropteroate  (cytosol)
   Genes: UKK76145.1 or UKK75987.1

6. 2-amino-4-hydroxy-6-hydroxymethyl-7,8-dihydropteridine:4-aminobenzoate 2-amino-4-hydroxydihydropteridine-6-methenyltransferase, EC 2.5.1.15
   ABEE + 6-hydroxymethyl dihydropterin ⇌ H2O + Dihydropteroate  (cytosol)
   Genes: UKK76145.1 or UKK75987.1

7. GTP 8,9-hydrolase, EC 3.5.4.16
   H2O + GTP → Formamidopyrimidine nucleoside triphosphate  (cytosol)
   Genes: UKK76000.1

8. formamidopyrimidine nucleoside triphosphate amidohydrolase, EC 3.5.4.16
   Formamidopyrimidine nucleoside triphosphate + H2O ⇌ 2,5-Diaminopyrimidine nucleoside triphosphate + Formate + H+  (cytosol)
   Genes: UKK76000.1

9. 2,5-Diaminopyrimidine nucleoside triphosphate mutase, EC 3.5.4.16
   2,5-Diaminopyrimidine nucleoside triphosphate ⇌ 2,5-Diamino-6-(5'-triphosphoryl-3',4'-trihydroxy-2'-oxopentyl)- amino-4-oxopyrimidine  (cytosol)
   Genes: UKK76000.1

10. 2-Amino-4-hydroxy-6-(erythro-1,2,3-trihydroxypropyl) dihydropteridine triphosphate hydrolase, EC 3.5.4.16
   2,5-Diamino-6-(5'-triphosphoryl-3',4'-trihydroxy-2'-oxopentyl)- amino-4-oxopyrimidine → 7,8-Dihydroneopterin 3'-triphosphate + H2O  (cytosol)
   Genes: UKK75630.1 or UKK76000.1

11. 2-Amino-4-hydroxy-6-(erythro-1,2,3-trihydroxypropyl) dihydropteridine triphosphate phosphohydrolase (alkaline optimum), EC 3.1.3.1
   3 H2O + 7,8-Dihydroneopterin 3'-triphosphate → 3 Phosphate + 3 H+ + Dihydroneopterin  (cytosol)
   Genes: UKK74790.1 or UKK74973.1

12. 2-amino-4-hydroxy-6-(D-erythro-1,2,3-trihydroxypropyl)-7,8-dihydropteridine glycolaldehyde-lyase, EC 4.1.2.25
   Dihydroneopterin ⇌ Glycolaldehyde + 6-hydroxymethyl dihydropterin  (cytosol)
   Genes: UKK77183.1

13. ATP:2-amino-4-hydroxy-6-hydroxymethyl-7,8-dihydropteridine 6'-pyrophosphotransferase, EC 2.7.6.3
   ATP + 6-hydroxymethyl dihydropterin → AMP + H+ + 2-Amino-4-hydroxy-6-hydroxymethyl-7-8-dihydropteridinediphosphate  (cytosol)
   Genes: UKK75987.1

14. 7-aminomethyl-7-carbaguanine:NADP+ oxidoreductase, EC 1.7.1.13
   Base Q + 2 NADP ⇌ 7-Cyano-7-deazaguanine + 2 NADPH + 3 H+  (cytosol)
   Genes: UKK75720.1